AGORA 1.03 Alistipes indistinctus YIT 12060: Exchange/demand reaction
Organism: Alistipes indistinctus YIT 12060
115 reactions and 97 genes.

reaction | equation | compartment | EC | gene rule | PMID
DM_atp_c_: Demand for ATP, Cytosolic | ATP + H2O -> ADP + H+ + phosphate | cytosol | - | - | -
dreplication: DNA replication | -> DNA replication | cytosol | - | g.27472.CDS.2319 and g.27472.CDS.843 and g.27472.CDS.1243 and g.27472.CDS.2017 and g.27472.CDS.2318 and g.27472.CDS.767 and unknown gene and g.27472.CDS.1814 and unknown genes and g.27472.CDS.639 and g.27472.CDS.1584 and g.27472.CDS.724 and g.27472.CDS.230 and unknown gene and g.27472.CDS.1010 and g.27472.CDS.1255 and g.27472.CDS.1178 and unknown gene and g.27472.CDS.796 and g.27472.CDS.2263 | -
pbiosynthesis: Protein biosynthesis | -> Protein biosynthesis | cytosol | - | g.27472.CDS.889 and g.27472.CDS.1908 and g.27472.CDS.1061 and g.27472.CDS.933 and g.27472.CDS.691 and g.27472.CDS.633 and unknown gene and g.27472.CDS.290 and g.27472.CDS.1602 and unknown gene and g.27472.CDS.418 and g.27472.CDS.1539 and g.27472.CDS.854 and g.27472.CDS.900 and g.27472.CDS.102 and g.27472.CDS.145 and g.27472.CDS.2225 and g.27472.CDS.1759 and g.27472.CDS.732 and g.27472.CDS.1035 and g.27472.CDS.877 and g.27472.CDS.2165 and g.27472.CDS.574 and g.27472.CDS.738 and g.27472.CDS.919 and g.27472.CDS.1828 and g.27472.CDS.696 and g.27472.CDS.911 and g.27472.CDS.180 and g.27472.CDS.1461 and g.27472.CDS.99 and g.27472.CDS.789 and g.27472.CDS.1505 and g.27472.CDS.2030 and g.27472.CDS.882 and g.27472.CDS.2156 and g.27472.CDS.1256 and g.27472.CDS.85 and unknown gene and g.27472.CDS.819 and g.27472.CDS.1654 and unknown gene and g.27472.CDS.1809 and g.27472.CDS.864 and g.27472.CDS.6 and g.27472.CDS.761 and g.27472.CDS.1238 and g.27472.CDS.707 and g.27472.CDS.833 and g.27472.CDS.781 and unknown gene and g.27472.CDS.312 and g.27472.CDS.887 and g.27472.CDS.1703 and g.27472.CDS.758 and g.27472.CDS.1452 and g.27472.CDS.2309 and g.27472.CDS.489 and g.27472.CDS.1125 and g.27472.CDS.678 and g.27472.CDS.141 and g.27472.CDS.1557 and g.27472.CDS.286 and unknown genes and g.27472.CDS.1088 and g.27472.CDS.370 and g.27472.CDS.1117 and g.27472.CDS.278 and g.27472.CDS.279 and g.27472.CDS.1024 and g.27472.CDS.1323 and g.27472.CDS.1021 and g.27472.CDS.1959 and g.27472.CDS.1916 and g.27472.CDS.1689 and g.27472.CDS.940 | -
rtranscription: RNA transcription | -> RNA transcription | cytosol | - | unknown gene and g.27472.CDS.2028 and g.27472.CDS.232 and g.27472.CDS.1736 and g.27472.CDS.1693 and g.27472.CDS.800 and unknown gene and g.27472.CDS.96 and unknown gene and (g.27472.CDS.1910 or g.27472.CDS.402) and g.27472.CDS.1421 and g.27472.CDS.1477 and g.27472.CDS.1438 | -
Boundary reactions, cytosol, leaves the system: 2-(Hydroxymethyl)phenol; L-homocysteine.
Boundary reactions, cytosol, both ways: 4,5-dihydroxy-2,3-pentanedione; Produced biomass.
Boundary reactions, extracellular space, both ways: 1,2-Diacyl-sn-glycerol (dioctadecanoyl, n-C18:0); (S)-propane-1,2-diol; meso-2,6-Diaminoheptanedioate; 2-Demethylmenaquinone 8; 4-Aminobutanoate; chenodeoxycholate; acetate; acetaldehyde; Adenine; Adenosine; Adenosylcobalamin; D-alanine; L-alanine; L-arabinose; L-argininium(1+); L-asparagine; L-aspartate(1-); calcium(2+); Cob(I)alamin; Cob(II)alamin; Cadmium; cellobiose; L-cysteinylglycine; Cholate; chorismate; Chloride; carbon dioxide; Co2+; chromate; cytosine; Cu2+; Cytidine; 2-deoxyadenosine; Deoxycytidine; glycochenodeoxycholate; Deoxyguanosine; Deoxyinosine; Deoxyuridine; Fe2+; Fe3+; galactitol; D-Galacturonate; glycolaldehyde; glycocholate; D-glucose; D-glucuronate; L-glutamine; L-glutamate(1-); Glycine; Glycerol; Glycerol 3-phosphate; Oxidized glutathione; Guanine; proton; Water; Hydrogen sulfide; Hg2+; Indole; Inosine; potassium; Lactose; L-lysinium(1+); Maltose; D-Mannose; L-methionine; magnesium; Mn2+; D-Mannitol; Menaquinone 8; Sodium; Nicotinate; Ammonium; O2; octadecenoate (n-C18:1); Ornithine; Lead; L-phenylalanine; Protoheme; hydrogenphosphate; Diphosphate; Pyridoxamine; Pyridoxal; Pyridoxine; Ubiquinone-8; Raffinose; L-Rhamnose; Salicin; L-serine; Siroheme; sulfate; Spermidine; Succinate; Sucrose; Taurine; taurocholate; taurochenodeoxycholate; Thiamin; L-threonine; Thymidine; Trehalose; thiosulfate(2-); uracil; Uridine; L-valine; Xanthine; aldehydo-D-xylose; Zinc.

Genes: g.27472.CDS.2319, g.27472.CDS.843, g.27472.CDS.1243, g.27472.CDS.2017, g.27472.CDS.2318, g.27472.CDS.767, g.27472.CDS.1814, g.27472.CDS.639, g.27472.CDS.1584, g.27472.CDS.724, g.27472.CDS.230, g.27472.CDS.1010, g.27472.CDS.1255, g.27472.CDS.1178, g.27472.CDS.796, g.27472.CDS.2263, g.27472.CDS.889, g.27472.CDS.1908, g.27472.CDS.1061, g.27472.CDS.933, g.27472.CDS.691, g.27472.CDS.633, g.27472.CDS.290, g.27472.CDS.1602, g.27472.CDS.418, g.27472.CDS.1539, g.27472.CDS.854, g.27472.CDS.900, g.27472.CDS.102, g.27472.CDS.145, g.27472.CDS.2225, g.27472.CDS.1759, g.27472.CDS.732, g.27472.CDS.1035, g.27472.CDS.877, g.27472.CDS.2165, g.27472.CDS.574, g.27472.CDS.738, g.27472.CDS.919, g.27472.CDS.1828, g.27472.CDS.696, g.27472.CDS.911, g.27472.CDS.180, g.27472.CDS.1461, g.27472.CDS.99, g.27472.CDS.789, g.27472.CDS.1505, g.27472.CDS.2030, g.27472.CDS.882, g.27472.CDS.2156, g.27472.CDS.1256, g.27472.CDS.85, g.27472.CDS.819, g.27472.CDS.1654, g.27472.CDS.1809, g.27472.CDS.864, g.27472.CDS.6, g.27472.CDS.761, g.27472.CDS.1238, g.27472.CDS.707, g.27472.CDS.833, g.27472.CDS.781, g.27472.CDS.312, g.27472.CDS.887, g.27472.CDS.1703, g.27472.CDS.758, g.27472.CDS.1452, g.27472.CDS.2309, g.27472.CDS.489, g.27472.CDS.1125, g.27472.CDS.678, g.27472.CDS.141, g.27472.CDS.1557, g.27472.CDS.286, g.27472.CDS.1088, g.27472.CDS.370, g.27472.CDS.1117, g.27472.CDS.278, g.27472.CDS.279, g.27472.CDS.1024, g.27472.CDS.1323, g.27472.CDS.1021, g.27472.CDS.1959, g.27472.CDS.1916, g.27472.CDS.1689, g.27472.CDS.940, g.27472.CDS.2028, g.27472.CDS.232, g.27472.CDS.1736, g.27472.CDS.1693, g.27472.CDS.800, g.27472.CDS.96, g.27472.CDS.1910, g.27472.CDS.402, g.27472.CDS.1421, g.27472.CDS.1477, g.27472.CDS.1438